One subsystem of SRR9220035.asm1 (Gibbons-Lab/2021_microbiome_course_data), a genome-scale metabolic model of an organism or community that the file does not name: 93 reactions and 43 genes.
The model file names no subsystems; reactions are grouped by the subsystem or pathway that their identifiers have in BiGG, VMH, KEGG or MetaCyc, so a group may be only a fragment of its pathway.

- 3 UMP + H2O → Phosphate + Uridine in the periplasm. 3'-nucleotidase (UMP) (periplasm) (EC 3.1.3.6), encoded by k141_26_21. Rhea 27890, 27891; KEGG R01877; MetaNetX MNXR94932.
- 3 CMP + H2O → Cytidine + Phosphate in the periplasm. 3'-nucleotidase (CMP) (periplasm) (EC 3.1.3.6), encoded by k141_26_21. Rhea 27894, 27895; KEGG R02370; MetaNetX MNXR94934.
- 3 AMP + H2O → Adenosine + Phosphate in the periplasm. 3'-nucleotidase (AMP) (periplasm) (EC 3.1.3.6), encoded by k141_26_21. Rhea 27898, 27899; KEGG R01562; MetaNetX MNXR94935.
- Guanosine 3 phosphate + H2O → Guanosine + Phosphate in the periplasm. 3'-nucleotidase (GMP) (periplasm) (EC 3.1.3.6), encoded by k141_26_21. Rhea 27862, 27863; KEGG R02148; MetaNetX MNXR94936.
- AMP + ATP ⇌ 2 ADP in the cytosol. Adenylate kinase (EC 2.7.4.3), encoded by k141_31_961. Rhea 12973, 12974; KEGG R00127; MetaNetX MNXR95450.
- AMP + GTP ⇌ ADP + GDP in the cytosol. Adentylate kinase (GTP) (EC 2.7.4.10, 2.7.4.4), encoded by k141_31_742 or k141_31_961. Rhea 29863, 29864; MetaNetX MNXR95452.
- ATP → CAMP + Diphosphate in the cytosol. Adenylate cyclase (EC 4.6.1.1), encoded by k141_31_926. Rhea 15389, 15390; KEGG R00089; MetaNetX MNXR95444.
- CAMP + H2O → AMP + H+ in the cytosol. 3',5'-cyclic-nucleotide phosphodiesterase (EC 3.1.4.17, 3.1.4.53), encoded by k141_31_885. Rhea 25277, 25278; KEGG R00191; MetaNetX MNXR95886.
- Adenosine + ATP → ADP + AMP + H+ in the cytosol. Adenosine kinase (EC 2.7.1.20, 2.7.1.74), encoded by k141_31_961. Rhea 20824, 20825; KEGG R00185; MetaNetX MNXR95456.
- 2 ATP + H+ → P1,P4-Bis(5'-adenosyl) tetraphosphate + Diphosphate in the cytosol. Ap4A synthetase (EC 2.7.7), encoded by k141_31_919. Rhea 34935, 34936; MetaNetX MNXR95858.
- P1,P4-Bis(5'-adenosyl) tetraphosphate + H2O → 2 ADP + 2 H+ in the cytosol. Ap4A hydrolase (EC 3.6.1.41), no gene assigned. Rhea 24252, 24253; KEGG R00125; MetaNetX MNXR95856.
- ATP + H2O + H+ → ITP + Ammonium in the cytosol. ATP amine hydrolysis (spontaneous) (EC 3.5.4.17, 3.5.4.18), spontaneous (no gene). Rhea 13037, 13038; KEGG R00088; MetaNetX MNXR96130.
- AMP + ITP ⇌ ADP + IDP in the cytosol. Adentylate kinase (ITP), encoded by k141_31_961. Rhea 29867, 29868; MetaNetX MNXR95453.
- H2O + ITP → H+ + IMP + Diphosphate in the cytosol. Nucleoside triphosphate pyrophosphorylase (itp) (EC 3.6.1.-, 3.6.1.8, 3.6.1.9), encoded by k141_31_1082 or k141_31_370. Rhea 29399, 29400; KEGG R00720; MetaNetX MNXR102056.
- Cytosine + H2O + H+ → Ammonium + Uracil in the cytosol. Cytosine deaminase (EC 3.5.4.1), encoded by k141_31_705. Rhea 20605, 20606; KEGG R00974; MetaNetX MNXR96927.
- 5,6-dihydrouracil + Nicotinamide adenine dinucleotide ⇌ H+ + Nicotinamide adenine dinucleotide - reduced + Uracil in the cytosol. Dihydrouracil dehydrogenase (NAD) (EC 1.3.1.1), encoded by k141_28_70. Rhea 20189, 20190; KEGG R00977; MetaNetX MNXR97816.
- Deoxyuridine + Phosphate ⇌ 2-Deoxy-D-ribose 1-phosphate + Uracil in the cytosol. Deoxyuridine phosphorylase (EC 2.4.2.1, 2.4.2.2, 2.4.2.3, 2.4.2.4), no gene assigned. Rhea 22824, 22825; KEGG R02484; MetaNetX MNXR97818.
- Deoxyinosine + Phosphate ⇌ 2-Deoxy-D-ribose 1-phosphate + Hypoxanthine in the cytosol. Purine-nucleoside phosphorylase (Deoxyinosine) (EC 2.4.2.1, 2.4.2.4), no gene assigned. Rhea 27750, 27751; KEGG R02748; MetaNetX MNXR103348.
- Phosphate + Thymidine ⇌ 2-Deoxy-D-ribose 1-phosphate + Thymine in the cytosol. Thymidine phosphorylase (EC 2.4.2.2, 2.4.2.4), no gene assigned. Rhea 16037, 16038; KEGG R01570; MetaNetX MNXR104887.
- Hypoxanthine + 5-Phospho-alpha-D-ribose 1-diphosphate → IMP + Diphosphate in the cytosol. Hypoxanthine phosphoribosyltransferase (Hypoxanthine) (EC 2.4.2.8), encoded by k141_31_878. Rhea 17973, 17974; KEGG R01132; MetaNetX MNXR100752.
- Inosine + Phosphate ⇌ Hypoxanthine + Alpha-D-Ribose 1-phosphate in the cytosol. Purine-nucleoside phosphorylase (Inosine) (EC 2.4.2.1, 2.4.2.15), no gene assigned. Rhea 27646, 27647; KEGG R01863; MetaNetX MNXR103347.
- Adenosine + Phosphate ⇌ Adenine + Alpha-D-Ribose 1-phosphate in the cytosol. Purine-nucleoside phosphorylase (Adenosine) (EC 2.4.2.1), encoded by k141_31_1034. Rhea 27642, 27643; KEGG R01561; MetaNetX MNXR103343.
- Adenine + 5-Phospho-alpha-D-ribose 1-diphosphate → AMP + Diphosphate in the cytosol. Adenine phosphoribosyltransferase (EC 2.4.2.7, 2.4.2.8), encoded by k141_31_318 or k141_31_878. Rhea 16609, 16610; KEGG R00190; MetaNetX MNXR95482.
- 5-Phospho-alpha-D-ribose 1-diphosphate + Uracil → Diphosphate + UMP in the cytosol. Uracil phosphoribosyltransferase (EC 2.4.2.9), encoded by k141_31_1190. Rhea 13017, 13018; KEGG R00966; MetaNetX MNXR105142.
- H2O + UMP → Phosphate + Uridine in the cytosol. 5'-nucleotidase (UMP) (EC 3.1.3.5), encoded by k141_31_736. Rhea 29359, 29360; KEGG R00963; MetaNetX MNXR102032.
- ATP + UMP ⇌ ADP + UDP in the cytosol. UMP kinase (EC 2.7.4.14, 2.7.4.22, 2.7.4.4), encoded by k141_31_294 or k141_31_326 or (k141_31_294 and k141_31_326). Rhea 24400, 24401; KEGG R00158; MetaNetX MNXR105118.
- ATP + CMP ⇌ ADP + CDP in the cytosol. Cytidylate kinase (CMP) (EC 2.7.4.14, 2.7.4.25), encoded by k141_31_326. Rhea 11600, 11601; KEGG R00512; MetaNetX MNXR97047.
- ATP + CDP ⇌ ADP + CTP in the cytosol. Nucleoside-diphosphate kinase (ATP:CDP) (EC 2.7.4.6), encoded by k141_31_961. Rhea 25237, 25238; KEGG R00570; MetaNetX MNXR101936.
- CTP + H2O → CDP + H+ + Phosphate in the cytosol. Nucleoside-triphosphatase (CTP) (EC 3.6.1.15, 3.6.1.5), encoded by k141_31_1081. Rhea 29387, 29388; KEGG R00569; MetaNetX MNXR102045.
- CDP + H+ + Phosphoenolpyruvate → CTP + Pyruvate in the cytosol. Pyruvate kinase(4) (EC 2.7.1.40), encoded by k141_31_578. KEGG R00572; MetaNetX MNXR103373.
- CTP + H2O → CMP + H+ + Diphosphate in the cytosol. Nucleoside triphosphate pyrophosphorylase (ctp) (EC 3.6.1.65, 3.6.1.8, 3.6.1.9), encoded by k141_31_370. Rhea 27762, 27763; KEGG R00515; MetaNetX MNXR102053.
- CTP + Reduced thioredoxin → DCTP + H2O + Oxidized thioredoxin in the cytosol. Ribonucleoside triphosphate reductase  CTP (EC 1.17.4.2), encoded by k141_13_59 or k141_24_16 or (k141_24_16 and k141_24_17). KEGG R02022; MetaNetX MNXR104076.
- DCTP + H2O + H+ → DUTP + Ammonium in the cytosol. DCTP deaminase (EC 3.5.4.13), encoded by k141_30_23. Rhea 22680, 22681; KEGG R02325; MetaNetX MNXR97201.
- DUTP + H2O → DUMP + H+ + Diphosphate in the cytosol. DUTP diphosphatase (EC 3.6.1.-, 3.6.1.23, 3.6.1.9), encoded by k141_31_1082 or k141_31_175 or k141_31_370 or k141_31_93. Rhea 10248, 10249; KEGG R02100; MetaNetX MNXR97822.
- DUMP + H2O → Deoxyuridine + Phosphate in the cytosol. 5'-nucleotidase (dUMP) (EC 3.1.3.5, 3.1.3.89), encoded by k141_31_736. Rhea 29355, 29356; KEGG R02102; MetaNetX MNXR102028.
- DUMP + 5,10-Methylenetetrahydrofolate → 7,8-Dihydrofolate + DTMP in the cytosol. Thymidylate synthase (EC 2.1.1.45), encoded by k141_31_898. Rhea 12104, 12105; KEGG R02101; MetaNetX MNXR104889.
- ATP + DTMP ⇌ ADP + DTDP in the cytosol. DTMP kinase (EC 2.7.4.12, 2.7.4.13, 2.7.4.9), encoded by k141_31_1139. Rhea 13517, 13518; KEGG R02094; MetaNetX MNXR97804.
- ATP + DTDP ⇌ ADP + DTTP in the cytosol. Nucleoside-diphosphate kinase (ATP:dTDP) (EC 2.7.4.6), encoded by k141_31_961. Rhea 27682, 27683; KEGG R02093; MetaNetX MNXR101937.
- DTTP + H2O → DTMP + H+ + Diphosphate in the cytosol. Nucleoside triphosphate pyrophosphorylase (dttp) (EC 3.6.1.19, 3.6.1.9), encoded by k141_31_370 or k141_31_93. Rhea 28534, 28535; KEGG R11323; MetaNetX MNXR97809.
- DTMP + H2O → Phosphate + Thymidine in the cytosol. 5'-nucleotidase (dTMP) (EC 3.1.3.35, 3.1.3.5, 3.1.3.89), encoded by k141_31_736. Rhea 11080, 11081; KEGG R01569; MetaNetX MNXR102035.
- ATP + Thymidine → ADP + DTMP + H+ in the cytosol. Thymidine kinase (ATP:thymidine) (EC 2.7.1.145, 2.7.1.21), encoded by k141_31_1139. Rhea 19129, 19130; KEGG R01567; MetaNetX MNXR104885.
- ATP + DUMP ⇌ ADP + DUDP in the cytosol. Uridylate kinase (dUMP) (EC 2.7.4.13, 2.7.4.4, 2.7.4.9), encoded by k141_31_1139 or k141_31_294 or k141_31_326. Rhea 30655, 30656; KEGG R02098; MetaNetX MNXR105160.
- ATP + DUDP ⇌ ADP + DUTP in the cytosol. Nucleoside-diphosphate kinase (ATP:dUDP) (EC 2.7.4.6), encoded by k141_31_961. Rhea 28582, 28583; KEGG R02331; MetaNetX MNXR101938.
- ATP + DCDP ⇌ ADP + DCTP in the cytosol. Nucleoside-diphosphate kinase (ATP:dCDP) (EC 2.7.4.6), encoded by k141_31_961. Rhea 27678, 27679; KEGG R02326; MetaNetX MNXR101939.
- DCTP + H2O → DCMP + H+ + Diphosphate in the cytosol. Nucleoside triphosphate pyrophosphorylase (dctp) (EC 3.6.1.12, 3.6.1.65, 3.6.1.9), encoded by k141_31_370 or k141_31_93. Rhea 22636, 22637; KEGG R01668; MetaNetX MNXR97203.
- ATP + DCMP ⇌ ADP + DCDP in the cytosol. Cytidylate kinase (dCMP) (EC 2.7.4.13, 2.7.4.14, 2.7.4.25), encoded by k141_31_326. Rhea 25094, 25095; KEGG R01665; MetaNetX MNXR97053.
- CTP + Flavodoxin (reduced) - obsolete → DCTP + Flavodoxin (oxidized) - obsolete + H2O in the cytosol. Ribonucleoside-triphosphate reductase (CTP) (flavodoxin), encoded by k141_24_16 or (k141_24_16 and k141_24_17). MetaNetX MNXR104077.
- CDP + Reduced thioredoxin → DCDP + H2O + Oxidized thioredoxin in the cytosol. Ribonucleoside-diphosphate reductase (CDP) (EC 1.17.4.1), encoded by k141_13_59 or k141_31_512 or (k141_31_510 and k141_31_512). KEGG R02024; MetaNetX MNXR104064.
- CDP + Glutaredoxin (reduced) → DCDP + Glutaredoxin (oxidized) + H2O in the cytosol. Ribonucleoside-diphosphate reductase (CDP) (glutaredoxin), encoded by k141_31_510 and k141_31_512. MetaNetX MNXR104065.
- 2 GTP → Cyclic diguanosine monophosphate + 2 Diphosphate in the cytosol. Diguanylate cyclase, encoded by k141_13_124 or k141_31_1032 or k141_31_683 or k141_31_689 or k141_31_885. MetaNetX MNXR97353.
- GTP + 2 H2O → GMP + 2 H+ + 2 Phosphate in the cytosol. GTP diphosphohydrolase (EC 3.6.1.5), encoded by k141_31_176. MetaNetX MNXR100458.
- ATP + GMP ⇌ ADP + GDP in the cytosol. Guanylate kinase (GMP:ATP) (EC 2.7.4.8), encoded by k141_31_742. Rhea 20780, 20781; KEGG R00332; MetaNetX MNXR100144.
- GTP + H2O + H+ → Ammonium + XTP in the cytosol. GTP amine hydrolysis (spontaneous), spontaneous (no gene). MetaNetX MNXR100459.
- H2O + XTP → H+ + Diphosphate + Xanthosine 5'-phosphate in the cytosol. Nucleoside triphosphate pyrophosphorylase (xtp) (EC 3.6.1.-, 3.6.1.66), encoded by k141_31_1082 or k141_31_370. Rhea 28610, 28611; KEGG R02720; MetaNetX MNXR102051.
- GTP → 3',5'-Cyclic GMP + Diphosphate in the cytosol. Guanylate cyclase (EC 4.6.1.1, 4.6.1.2), encoded by k141_13_124 or k141_31_689 or k141_31_885. Rhea 13665, 13666; KEGG R00434; MetaNetX MNXR100463.
- 3',5'-Cyclic GMP + H2O → GMP + H+ in the cytosol. 3',5'-cyclic-nucleotide phosphodiesterase (EC 3.1.4.17, 3.1.4.35), encoded by k141_13_124 or k141_31_885. Rhea 16957, 16958; KEGG R01234; MetaNetX MNXR100078.
- Guanine + H2O + H+ → Ammonium + Xanthine in the cytosol. Guanine deaminase (EC 3.5.4.3), encoded by k141_30_20. Rhea 14665, 14666; KEGG R01676; MetaNetX MNXR100464.
- 5-Phospho-alpha-D-ribose 1-diphosphate + Xanthine → Diphosphate + Xanthosine 5'-phosphate in the cytosol. Xanthine phosphoribosyltransferase (EC 2.4.2.22, 2.4.2.8), encoded by k141_31_556 or k141_31_878. Rhea 10800, 10801; KEGG R02142; MetaNetX MNXR105243.
- Guanine + 5-Phospho-alpha-D-ribose 1-diphosphate → GMP + Diphosphate in the cytosol. Guanine phosphoribosyltransferase (EC 2.4.2.22, 2.4.2.7, 2.4.2.8), encoded by k141_31_318 or k141_31_878. Rhea 25424, 25425; KEGG R01229; MetaNetX MNXR100409.
- H2O + Inosine → Hypoxanthine + D-Ribose in the cytosol. Inosine hydrolase (EC 3.2.2.1, 3.2.2.2, 3.2.2.8), encoded by k141_13_205 or k141_31_764. Rhea 16657, 16658; KEGG R01770; MetaNetX MNXR100844.
- 5-Phosphoguanylyl(3->5)guanosine + H2O → 2 GMP + H+ in the cytosol. Linear diguanylate phosphodiesterase, encoded by k141_13_124. MetaNetX MNXR101036.
- ATP + GDP ⇌ ADP + GTP in the cytosol. Nucleoside-diphosphate kinase (ATP:GDP) (EC 2.7.4.6), encoded by k141_31_961. Rhea 27686, 27687; KEGG R00330; MetaNetX MNXR96119.
- ATP + UDP ⇌ ADP + UTP in the cytosol. Nucleoside-diphosphate kinase (ATP:UDP) (EC 2.7.4.6), encoded by k141_31_961. Rhea 25098, 25099; KEGG R00156; MetaNetX MNXR101935.
- H2O + UTP → H+ + Diphosphate + UMP in the cytosol. Nucleoside triphosphate pyrophosphorylase (utp) (EC 3.6.1.8, 3.6.1.9), encoded by k141_31_1082 or k141_31_370. Rhea 29395, 29396; KEGG R00662; MetaNetX MNXR102055.
- Reduced thioredoxin + UTP → DUTP + H2O + Oxidized thioredoxin in the cytosol. Ribonucleoside triphosphate reductase  UTP (EC 1.17.4.2), encoded by k141_13_59 or k141_24_16 or (k141_24_16 and k141_24_17). KEGG R02023; MetaNetX MNXR104079.
- Flavodoxin (reduced) - obsolete + UTP → DUTP + Flavodoxin (oxidized) - obsolete + H2O in the cytosol. Ribonucleoside-triphosphate reductase (UTP) (flavodoxin), encoded by k141_24_16 or (k141_24_16 and k141_24_17). MetaNetX MNXR104080.
- ATP + H+ + Nicotinate D-ribonucleotide ⇌ Deamino-NAD+ + Diphosphate in the cytosol. Nicotinate-nucleotide adenylyltransferase (EC 2.7.7.1, 2.7.7.18), encoded by k141_31_286. Rhea 22860, 22861; KEGG R03005; MetaNetX MNXR101978.
- H2O + UMP → Phosphate + Uridine in the periplasm. 5'-nucleotidase (UMP) (EC 3.1.3.5), encoded by k141_26_21. Rhea 29359, 29360; KEGG R00963; MetaNetX MNXR102032.
- GTP + H2O → GDP + H+ + Phosphate in the cytosol. Nucleoside-triphosphatase (GTP) (EC 3.6.1.15, 3.6.1.5, 3.6.5.1, 3.6.5.2, 3.6.5.3, 3.6.5.4, 3.6.5.5, 3.6.5.6), encoded by k141_31_65 or k141_31_749 or k141_31_950 or (k141_31_748 and k141_31_749). Rhea 19669, 19670; KEGG R00335; MetaNetX MNXR102043.
- GTP + H2O → GMP + H+ + Diphosphate in the cytosol. Nucleoside triphosphate pyrophosphorylase (gtp) (EC 3.6.1.-, 3.6.1.8, 3.6.1.9), encoded by k141_31_1082 or k141_31_370 or k141_31_512. Rhea 29391, 29392; KEGG R00426; MetaNetX MNXR102052.
- ATP + H2O → AMP + H+ + Diphosphate in the cytosol. Nucleoside triphosphate pyrophosphorylase (atp) (EC 3.6.1.8, 3.6.1.9), encoded by k141_31_370. Rhea 14245, 14246; KEGG R00087; MetaNetX MNXR102054.
- H+ + Phosphoenolpyruvate + UDP → Pyruvate + UTP in the cytosol. Pyruvate kinase(2) (EC 2.7.1.40), encoded by k141_31_578. KEGG R00659; MetaNetX MNXR103372.
- GDP + H+ + Phosphoenolpyruvate → GTP + Pyruvate in the cytosol. Pyruvate kinase(3) (EC 2.7.1.40), encoded by k141_31_578. Rhea 30295, 30296; KEGG R00430; MetaNetX MNXR100460.
- ADP + Reduced thioredoxin → DADP + H2O + Oxidized thioredoxin in the cytosol. Ribonucleoside-diphosphate reductase (ADP) (EC 1.17.4.1), encoded by k141_13_59 or k141_31_512 or (k141_31_510 and k141_31_512). KEGG R02017; MetaNetX MNXR104060.
- ATP + DAMP ⇌ ADP + DADP in the cytosol. Deoxyadenylate kinase (EC 2.7.4.11, 2.7.4.13, 2.7.4.3), encoded by k141_31_961. Rhea 23100, 23101; KEGG R01547; MetaNetX MNXR96117.
- ATP + DADP ⇌ ADP + DATP in the cytosol. Nucleoside-diphosphate kinase (ATP:dADP) (EC 2.7.4.6), encoded by k141_31_961. Rhea 27674, 27675; KEGG R01137; MetaNetX MNXR101940.
- DATP + H2O + H+ → DITP(4-) + Ammonium in the cytosol. DATP amine hydrolysis (spontaneous), spontaneous (no gene). MetaNetX MNXR97174.
- DITP(4-) + H2O → DIMP C10H12N4O7P + H+ + Diphosphate in the cytosol. Nucleoside triphosphate pyrophosphorylase (ditp) (EC 3.6.1.-, 3.6.1.66), encoded by k141_31_1082 or k141_31_370. Rhea 28342, 28343; KEGG R03531; MetaNetX MNXR102050.
- DIMP C10H12N4O7P + H2O → Deoxyinosine + Phosphate in the cytosol. 5'-nucleotidase (dIMP), no gene assigned. Rhea 29383, 29384; MetaNetX MNXR102031.
- DATP + H2O → DAMP + H+ + Diphosphate in the cytosol. Nucleoside triphosphate pyrophosphorylase (datp) (EC 3.6.1.19, 3.6.1.9), encoded by k141_31_370. Rhea 28334, 28335; MetaNetX MNXR97173.
- ADP + Glutaredoxin (reduced) → DADP + Glutaredoxin (oxidized) + H2O in the cytosol. Ribonucleoside-diphosphate reductase (ADP) (glutaredoxin), encoded by k141_31_510 and k141_31_512. MetaNetX MNXR104061.
- GDP + Reduced thioredoxin → DGDP + H2O + Oxidized thioredoxin in the cytosol. Ribonucleoside-diphosphate reductase (GDP) (EC 1.17.4.1), encoded by k141_13_59 or k141_31_512 or (k141_31_510 and k141_31_512). KEGG R02019; MetaNetX MNXR104062.
- ATP + DGMP ⇌ ADP + DGDP in the cytosol. Deoxyguanylate kinase (dGMP:ATP) (EC 2.7.4.12, 2.7.4.13, 2.7.4.8), encoded by k141_31_742. Rhea 12697, 12698; KEGG R02090; MetaNetX MNXR97320.
- ATP + DGDP ⇌ ADP + DGTP in the cytosol. Nucleoside-diphosphate kinase (ATP:dGDP) (EC 2.7.4.6), encoded by k141_31_961. Rhea 27690, 27691; KEGG R01857; MetaNetX MNXR96118.
- DGTP + H2O → DGMP + H+ + Diphosphate in the cytosol. Nucleoside triphosphate pyrophosphorylase (dgtp) (EC 3.6.1.-, 3.6.1.19, 3.6.1.9), encoded by k141_31_1082 or k141_31_370. Rhea 28362, 28363; KEGG R01855; MetaNetX MNXR102049.
- GDP + Glutaredoxin (reduced) → DGDP + Glutaredoxin (oxidized) + H2O in the cytosol. Ribonucleoside-diphosphate reductase (GDP) (glutaredoxin), encoded by k141_31_510 and k141_31_512. MetaNetX MNXR104063.
- Reduced thioredoxin + UDP → DUDP + H2O + Oxidized thioredoxin in the cytosol. Ribonucleoside-diphosphate reductase (UDP) (EC 1.17.4.1), encoded by k141_13_59 or k141_31_370 or k141_31_512 or (k141_31_510 and k141_31_512). KEGG R02018; MetaNetX MNXR104066.
- Glutaredoxin (reduced) + UDP → DUDP + Glutaredoxin (oxidized) + H2O in the cytosol. Ribonucleoside-diphosphate reductase (UDP) (glutaredoxin), encoded by k141_31_510 and k141_31_512. MetaNetX MNXR104067.
- ATP + Reduced thioredoxin → DATP + H2O + Oxidized thioredoxin in the cytosol. Ribonucleoside triphosphate reductase  ATP (EC 1.17.4.2), encoded by k141_13_59 or k141_24_16 or (k141_24_16 and k141_24_17). KEGG R02014; MetaNetX MNXR104070.
- ATP + Flavodoxin (reduced) - obsolete → DATP + Flavodoxin (oxidized) - obsolete + H2O in the cytosol. Ribonucleoside-triphosphate reductase (ATP) (flavodoxin), encoded by k141_24_16 or (k141_24_16 and k141_24_17). MetaNetX MNXR104071.
- GTP + Reduced thioredoxin → DGTP + H2O + Oxidized thioredoxin in the cytosol. Ribonucleoside triphosphate reductase  GTP (EC 1.17.4.2), encoded by k141_13_59 or k141_24_16 or (k141_24_16 and k141_24_17). KEGG R02020; MetaNetX MNXR104073.
- Flavodoxin (reduced) - obsolete + GTP → DGTP + Flavodoxin (oxidized) - obsolete + H2O in the cytosol. Ribonucleoside-triphosphate reductase (GTP) (flavodoxin), encoded by k141_24_16 or (k141_24_16 and k141_24_17). MetaNetX MNXR104074.
- H2O + Xanthosine → D-Ribose + Xanthine in the cytosol. Xanthosine hydrolase (EC 3.2.2.1), encoded by k141_31_764. Rhea 27994, 27995; KEGG R02143; MetaNetX MNXR105245.

Subsystem: Nucleotide Salvage Pathway